haeplu (asaldivar93/haematococcus_lacustris): G_Nitrogen metabolism
Organism: an organism or community that the file does not name
9 reactions and 9 genes.

reaction | equation | compartment | EC | gene rule | PMID
acetamidase | acetamide + H2O -> Acetate + H+ + Ammonium | cytoplasm | - | KAL6756131.1 or KAL6756131.1 | -
carbamoyl-phosphate synthase (ammonia) | 2 ATP + CO2 + H2O + Ammonium -> 2 ADP + Carbamoyl phosphate + 3 H+ + Phosphate | chloroplast | 6.3.4.16 | KAL6755721.1 | -
glutamate synthase (NADPH) | 2-Oxoglutarate + L-Glutamine + H+ + NADPH -> 2 L-Glutamate + NADP+ | chloroplast | 1.4.1.13 | KAL6752604.1 | -
nitrite reductase (NO-forming) | Ferrocytochrome c + 2 H+ + Nitrite -> Ferricytochrome c + H2O + Nitric oxide | chloroplast | - | - | -
Ammonia:ferredoxin oxidoreductase | 6 Reduced ferredoxin + 8 H+ + Nitrite -> 6 Oxidized ferredoxin + 2 H2O + Ammonium | chloroplast | 1.7.7.1 | KAL6760654.1 | -
nitric oxide, NADH2:oxygen oxidoreductase | NADH + 2 Nitric oxide + 2 O2 -> H+ + NAD+ + 2 Nitrate | cytoplasm | 1.14.12.17 | - | -
nitrate reductase (NADH) | H+ + NADH + Nitrate -> H2O + NAD+ + Nitrite | cytoplasm | 1.7.1.1, 1.7.1.2 | KAL6756716.1 or KAL6749910.1 or KAL6760665.1 or KAL6746825.1 | -
nitric oxide, NADPH2:oxygen oxidoreductase | NADPH + 2 Nitric oxide + 2 O2 -> H+ + NADP+ + 2 Nitrate | cytoplasm | 1.14.12.17 | - | -
urea carboxylase, mitochondria | ATP + Bicarbonate + Urea -> ADP + Allophanate + 2 H+ + Phosphate | mitochondrion | 6.3.4.6 | KAL6748521.1 | -